Pentose and glucuronate interconversions in Homo sapiens
Subsystem of blankName (saracardoso/Metabolic_Models), a genome-scale metabolic model of Homo sapiens. It holds 15 reactions and 13 genes.

1. MAR04592, EC 1.1.1.21
   D-xylose + H+ + NADPH <-> NADP+ + xylitol  (cytosol)
   Genes: AKR1B1 or AKR1B10

2. MAR04591, EC 1.1.1.15
   NAD+ + xylitol -> H+ + L-xylulose + NADH  (cytosol)
   Genes: PECR or MECR
   Evidence: PMID 13373783

3. MAR04590, EC 1.1.1.10
   H+ + L-xylulose + NADPH -> NADP+ + xylitol  (cytosol)
   Genes: DCXR
   Evidence: PMID 28341, 4397414, 6821187

4. MAR04593, EC 1.1.1.9
   NAD+ + xylitol -> D-xylulose + H+ + NADH  (cytosol)
   Genes: SORD Closed in the default model.

5. MAR04595, EC 2.7.1.17
   ADP + D-xylulose-5-phosphate + H+ <-> ATP + D-xylulose  (cytosol)
   Genes: XYLB

6. MAR08342
   H+ + L-xylulose + NADH <-> L-arabitol + NAD+  (cytosol)

7. MAR08341, EC 1.1.1.21, 1.1.1.2
   H+ + L-arabinose + NADPH -> L-arabitol + NADP+  (cytosol)
   Genes: AKR7A2 or AKR1B1 or AKR1A1

8. MAR08344
   glucuronate + H+ + NADPH -> L-gulonate + NADP+  (endoplasmic reticulum)
   Genes: AKR1A1 Closed in the default model.

9. MAR08352
   3-dehydro-L-gulonate + H+ + NADH -> L-gulonate + NAD+  (cytosol)
   Genes: CRYL1 Closed in the default model.

10. MAR08353
   3-dehydro-L-gulonate + H+ -> CO2 + L-xylulose  (cytosol) Closed in the default model.

11. MAR08726
   ATP + D-ribulose -> ADP + H+ + ribulose-5-phosphate  (cytosol)
   Genes: RBKS Closed in the default model.

12. MAR08727, EC 2.4.1.117
   H2O + UDP-glucuronate -> D-glucuronate 1-phosphate + 2 H+ + UMP  (cytosol)
   Genes: ALG5 Closed in the default model.

13. MAR08728
   D-glucuronate 1-phosphate + H2O -> glucuronate + Pi  (cytosol) Closed in the default model.

14. MAR06537, EC 1.1.1.2
   glucuronate + H+ + NADPH -> L-gulonate + NADP+  (cytosol)
   Genes: AKR1A1
   Evidence: PMID 1748675 Closed in the default model.

15. MAR08729, EC 4.1.1.35
   H2O + UDP-glucuronate -> glucuronate + H+ + UDP  (cytosol)
   Genes: UXS1

Genes: DCXR, PECR, MECR, AKR1B1, AKR1B10, SORD, XYLB, AKR7A2, AKR1A1, CRYL1, RBKS, ALG5, UXS1